Cardiolipin Biosynthesis CL(22:5(4Z,7Z,10Z,13Z,16Z)/16:0/22:5(4Z,7Z,10Z,13Z,16Z)/18:1(9Z)) (SMP0080023, PW081039)

Organism: Bos taurus
Category: Metabolic

Summary
Cardiolipin (CL) is an important component of the inner mitochondrial membrane where it constitutes about 20% of the total lipid composition. It is essential for the optimal function of numerous enzymes that are involved in mitochondrial energy metabolism. (Wikipedia) Cardiolipin biosynthesis occurs mainly in the mitochondria, but there also exists an alternative synthesis route for CDP-diacylglycerol that takes place in the endoplasmic reticulum. This second route may supplement this pathway. All membrane-localized enzymes are coloured dark green in the image. First, dihydroxyacetone phosphate (or glycerone phosphate) from glycolysis is used by the cytosolic enzyme glycerol-3-phosphate dehydrogenase [NAD(+)] to synthesize sn-glycerol 3-phosphate. Second, the mitochondrial outer membrane enzyme glycerol-3-phosphate acyltransferase esterifies an acyl-group to the sn-1 position of sn-glycerol 3-phosphate to form 1-acyl-sn-glycerol 3-phosphate (lysophosphatidic acid or LPA). Third, the enzyme 1-acyl-sn-glycerol-3-phosphate acyltransferase converts LPA into phosphatidic acid (PA or 1,2-diacyl-sn-glycerol 3-phosphate) by esterifying an acyl-group to the sn-2 position of the glycerol backbone. PA is then transferred to the inner mitochondrial membrane to continue cardiolipin synthesis. Fourth, magnesium-dependent phosphatidate cytidylyltransferase catalyzes the conversion of PA into CDP-diacylglycerol. Fifth, CDP-diacylglycerol--glycerol-3-phosphate 3-phosphatidyltransferase synthesizes phosphatidylglycerophosphate (PGP). Sixth, phosphatidylglycerophosphatase and protein-tyrosine phosphatase dephosphorylates PGP to form phosphatidylglycerol (PG). Last, cardiolipin synthase catalyzes the synthesis of cardiolipin by transferring a phosphatidyl group from a second CDP-diacylglycerol to PG. It requires a divalent metal cation cofactor.

Proteins
Glycerol-3-phosphate dehydrogenase [NAD(+)], cytoplasmic (GPD1, Q5EA88); Phosphatidate cytidylyltransferase 2 (CDS2, A0JNC1); Dihydroxyacetone phosphate acyltransferase (GNPAT, A4IF87); CDP-diacylglycerol--glycerol-3-phosphate 3-phosphatidyltransferase, mitochondrial (PGS1, Q2KJ28); CRLS1 protein (CRLS1, A5PJS7); Protein tyrosine phosphatase, mitochondrial 1 (PTPMT1, Q2NKZ7); 1-acyl-sn-glycerol-3-phosphate acyltransferase delta (AGPAT4, Q5E9R2)

Metabolites
CDP-DG(22:5(4Z,7Z,10Z,13Z,16Z)/16:0); CDP-DG(22:5(4Z,7Z,10Z,13Z,16Z)/18:1(9Z)); CL(22:5(4Z,7Z,10Z,13Z,16Z)/16:0/22:5(4Z,7Z,10Z,13Z,16Z)/18:1(9Z)); Coenzyme A; Cytidine monophosphate; Cytidine triphosphate; Dihydroxyacetone phosphate; Glycerol 3-phosphate; Hydrogen Ion; LPA(22:5(4Z,7Z,10Z,13Z,16Z)/0:0); NAD; NADH; Osbondoyl-CoA; PA(22:5(4Z,7Z,10Z,13Z,16Z)/16:0); PG(22:5(4Z,7Z,10Z,13Z,16Z)/16:0); PGP(22:5(4Z,7Z,10Z,13Z,16Z)/16:0); Palmityl-CoA; Phosphate; Pyrophosphate; Water

Steps
1. NADH + Dihydroxyacetone phosphate + Hydrogen Ion => NAD + Glycerol 3-phosphate; catalyst: Glycerol-3-phosphate dehydrogenase [NAD(+)], cytoplasmic (GPD1)
2. Osbondoyl-CoA + Glycerol 3-phosphate => Coenzyme A + LPA(22:5(4Z,7Z,10Z,13Z,16Z)/0:0); catalyst: Dihydroxyacetone phosphate acyltransferase (GNPAT)
3. Palmityl-CoA + LPA(22:5(4Z,7Z,10Z,13Z,16Z)/0:0) => Coenzyme A + PA(22:5(4Z,7Z,10Z,13Z,16Z)/16:0); catalyst: 1-acyl-sn-glycerol-3-phosphate acyltransferase delta (AGPAT4)
4. Transport: PA(22:5(4Z,7Z,10Z,13Z,16Z)/16:0) [Mitochondrial Outer Membrane] => PA(22:5(4Z,7Z,10Z,13Z,16Z)/16:0) [Mitochondrial Inner Membrane]
5. Cytidine triphosphate + PA(22:5(4Z,7Z,10Z,13Z,16Z)/16:0) => Pyrophosphate + CDP-DG(22:5(4Z,7Z,10Z,13Z,16Z)/16:0); catalyst: Phosphatidate cytidylyltransferase 2 (CDS2); EC 2.7.7.41
6. Glycerol 3-phosphate + CDP-DG(22:5(4Z,7Z,10Z,13Z,16Z)/16:0) => Cytidine monophosphate + PGP(22:5(4Z,7Z,10Z,13Z,16Z)/16:0); catalyst: CDP-diacylglycerol--glycerol-3-phosphate 3-phosphatidyltransferase, mitochondrial (PGS1); EC 2.7.8.5
7. Water + PGP(22:5(4Z,7Z,10Z,13Z,16Z)/16:0) => PG(22:5(4Z,7Z,10Z,13Z,16Z)/16:0) + Phosphate; catalyst: Protein tyrosine phosphatase, mitochondrial 1 (PTPMT1)
8. PG(22:5(4Z,7Z,10Z,13Z,16Z)/16:0) + CDP-DG(22:5(4Z,7Z,10Z,13Z,16Z)/18:1(9Z)) => Cytidine monophosphate + CL(22:5(4Z,7Z,10Z,13Z,16Z)/16:0/22:5(4Z,7Z,10Z,13Z,16Z)/18:1(9Z)); catalyst: CRLS1 protein (CRLS1)

Linked pathways
Glycolysis via Dihydroxyacetone phosphate